sulfolipid synthesis, prokaryotic pathway in an organism or community that the file does not name
Subsystem of Model Exported from COBRA Toolbox (emilpaulitz/PCM), a genome-scale metabolic model of an organism or community that the file does not name. It holds 3 reactions and 4 genes.

- UDP-6-sulfoquinovose [chloroplast] + [GL0201] DG(18:1(9Z)/16:0), prokaryotic [chloroplastMembrane] → Uridine diphosphate [chloroplast] + H+, proton [chloroplast] + [GL0501] SQDG(18:1(9Z)/16:0), prokaryotic [chloroplastMembrane]. sulfoquinovosyl transferase (EC 2.4.1.-), encoded by ATYo_0_5G10200.
- O2, oxygen [chloroplast] + 2 H+, proton [chloroplast] + 2 Reduced ferredoxin [chloroplast] + [GL0501] SQDG(18:1(9Z)/16:0), prokaryotic [chloroplastMembrane] → 2 H2O, water [chloroplast] + 2 Oxidized ferredoxin [chloroplast] + [GL0501] SQDG(18:2(9Z,12Z)/16:0), prokaryotic [chloroplastMembrane]. omega-6 fatty acid desaturase, chloroplastic (EC 1.14.19.23), encoded by ATYo_0_4G38360.
- O2, oxygen [chloroplast] + 2 H+, proton [chloroplast] + 2 Reduced ferredoxin [chloroplast] + [GL0501] SQDG(18:2(9Z,12Z)/16:0), prokaryotic [chloroplastMembrane] → 2 H2O, water [chloroplast] + 2 Oxidized ferredoxin [chloroplast] + [GL0501] SQDG(18:3(9Z,12Z,15Z)/16:0), prokaryotic [chloroplastMembrane]. sn-2 acyl-lipid omega-3 desaturase, chloroplastic (EC 1.14.19.35), encoded by ATYo_0_3G20060 or ATYo_0_5G14280. PMID 15545277.

Genes: ATYo_0_4G38360, ATYo_0_3G20060, ATYo_0_5G14280, ATYo_0_5G10200